One subsystem of ZS_bin_18_pep (JianfengLiu1/Biohydrogen_GEMs_iMeta), a genome-scale metabolic model of an organism or community that the file does not name: 7 reactions and 1 gene.
The model file names no subsystems; reactions are grouped by the subsystem or pathway that their identifiers have in BiGG, VMH, KEGG or MetaCyc, so a group may be only a fragment of its pathway.

1. Phosphoribosylpyrophosphate synthetase, EC 2.7.6.1
   ATP + Alpha-D-Ribose 5-phosphate <-> AMP + H+ + 5-Phospho-alpha-D-ribose 1-diphosphate  (cytosol)
   Genes: ZS_bin_18_GM000791
   MetaNetX MNXR103215

2. ATP phosphoribosyltransferase, EC 2.4.2.17
   ATP + 5-Phospho-alpha-D-ribose 1-diphosphate -> 1-(5-Phosphoribosyl)-ATP + Diphosphate  (cytosol)
   Rhea http://identifiers.org/rhea/18473,http://identifiers.org/rhea/18474,http://identifiers.org/rhea/18475,http://identifiers.org/rhea/18476

3. 1-(5-phosphoribosyl)-5-[(5-phosphoribosylamino)methylideneamino)imidazole-4-carboxamide isomerase, EC 5.3.1.16
   1-(5-Phosphoribosyl)-5-[(5-phosphoribosylamino)methylideneamino]imidazole-4-carboxamide <-> 5-[(5-phospho-1-deoxyribulos-1-ylamino)methylideneamino]-1-(5-phosphoribosyl)imidazole-4-carboxamide  (cytosol)
   Rhea http://identifiers.org/rhea/15469,http://identifiers.org/rhea/15470,http://identifiers.org/rhea/15471,http://identifiers.org/rhea/15472

4. Imidazole-glycerol-3-phosphate synthase, EC 2.4.2.-, 4.1.3.-, 4.3.2.
   5-[(5-phospho-1-deoxyribulos-1-ylamino)methylideneamino]-1-(5-phosphoribosyl)imidazole-4-carboxamide + L-Glutamine -> 5-Amino-1-(5-Phospho-D-ribosyl)imidazole-4-carboxamide + D-erythro-1-(Imidazol-4-yl)glycerol 3-phosphate + L-Glutamate + H+  (cytosol)
   Rhea http://identifiers.org/rhea/24793,http://identifiers.org/rhea/24794,http://identifiers.org/rhea/24795,http://identifiers.org/rhea/24796

5. Histidinol-phosphate transaminase, EC 2.6.1.9
   3-(Imidazol-4-yl)-2-oxopropyl phosphate + L-Glutamate -> L-Histidinol phosphate + 2-Oxoglutarate  (cytosol)
   Rhea http://identifiers.org/rhea/23744,http://identifiers.org/rhea/23745,http://identifiers.org/rhea/23746,http://identifiers.org/rhea/23747

6. Histidinol-phosphatase, cytosol, EC 3.1.3.15
   H2O + H+ + L-Histidinol phosphate -> L-Histidinol + Phosphate  (cytosol)
   Rhea http://identifiers.org/rhea/14465,http://identifiers.org/rhea/14466,http://identifiers.org/rhea/14467,http://identifiers.org/rhea/14468

7. Histidinol dehydrogenase, EC 1.1.1.23
   L-Histidinol + H2O + 2 Nicotinamide adenine dinucleotide -> 3 H+ + L-Histidine + 2 Nicotinamide adenine dinucleotide - reduced  (cytosol)
   Rhea http://identifiers.org/rhea/20641,http://identifiers.org/rhea/20642,http://identifiers.org/rhea/20643,http://identifiers.org/rhea/20644

Subsystem: Histidine metabolism